Pentose phosphate pathway in an organism or community that the file does not name
Subsystem of iCTH754 (maranasgroup/iCTH669), a genome-scale metabolic model of an organism or community that the file does not name. It holds 5 reactions and 7 genes.
The model file names no subsystems; reactions are grouped by the subsystem or pathway that their identifiers have in BiGG, VMH, KEGG or MetaCyc, so a group may be only a fragment of its pathway.

- Glyceraldehyde3 phosphate c + Sedoheptulose7 phosphate c ⇌ ribose 5 phosphate c + D Xylulose5 phosphate c in the cytosol. Transketolase (EC 2.2.1.1), encoded by CLO1313_RS00385_CDS_1 or CLO1313_RS00390_CDS_1 or CLO1313_RS01525_CDS_1 or CLO1313_RS01530_CDS_1.
- ribose 5 phosphate c ⇌ D Ribulose 5 phosphate c in the cytosol. Ribose-5-phosphate isomerase (EC 5.3.1.6), encoded by CLO1313_RS00950_CDS_1.
- D Ribulose 5 phosphate c ⇌ D Xylulose5 phosphate c in the cytosol. Ribulose 5-phosphate 3-epimerase (EC 5.1.3.1), encoded by CLO1313_RS08390_CDS_1.
- D fructose 6 phosphate c + Glyceraldehyde3 phosphate c ⇌ D Erythrose4 phosphate c + D Xylulose5 phosphate c in the cytosol. Transketolase (EC 2.2.1.1), encoded by CLO1313_RS00385_CDS_1 or CLO1313_RS00390_CDS_1 or CLO1313_RS01525_CDS_1 or CLO1313_RS01530_CDS_1.
- Sedoheptulose 1 7 bisphosphate c ⇌ Glycerone phosphate c + D Erythrose4 phosphate c in the cytosol. Sedoheptulose 1,7-bisphosphate D-glyceraldehyde-3-phosphate-lyase (EC 4.1.2.13), encoded by CLO1313_RS09480_CDS_1.

Genes: CLO1313_RS00950_CDS_1, CLO1313_RS08390_CDS_1, CLO1313_RS00385_CDS_1, CLO1313_RS00390_CDS_1, CLO1313_RS01525_CDS_1, CLO1313_RS01530_CDS_1, CLO1313_RS09480_CDS_1